iCV785 (rpazuki/Organisms-Of-Interest): PWY-5497,P164-PWY
Organism: an organism or community that the file does not name
8 reactions.

1. R127-RXN
   H2O + xanthine => 4-ureido-5-imidazole carboxylate + H+  (cytosol)

2. R128-RXN
   4-ureido-5-imidazole carboxylate + H+ + H2O => 4-amino-5-imidazole carboxylate + ammonia + CO2  (cytosol)

3. R62-RXN
   4-amino-5-imidazole carboxylate + H+ => CO2 + 4-aminoimidazole  (cytosol)

4. R13-RXN, EC 3.5.4.8
   4-aminoimidazole + H2O => ammonia + 4-imidazolone + 2 H+  (cytosol)

5. R63-RXN, EC 3.5.2.-
   4-imidazolone + H+ + H2O => N-formimino-glycine  (cytosol)

6. GLYCINE-FORMIMINOTRANSFERASE-RXN, EC 2.1.2.4
   N-formimino-glycine + 2 H+ + tetrahydrofolate => 5-formiminotetrahydrofolate + glycine  (cytosol)

7. 4.3.1.4-RXN
   5-formiminotetrahydrofolate + H+ => 5,10-methenyltetrahydrofolate + ammonia  (cytosol)

8. RXN-8752
   6,8-dihydroxypurine + H2O => 4 H+ + urate  (cytosol)